target_model_Cluster30_nrps (kaist-sbml/gem): Tropane, piperidine and pyridine alkaloid biosynthesis
Organism: an organism or community that the file does not name
3 reactions and 3 genes.

reaction | equation | compartment | EC | gene rule | PMID
primary-amine oxidase | Ammonium + Hydrogen peroxide + 1-methylpyrrolinium <-> N-methylputrescinium(2+) + O2 | cytoplasm | - | SAP1_RS11320 | -
putrescine:putrescine 4-aminobutyltransferase (ammonia-forming) | Ammonium + sym-homospermidinium(3+) <-> 2 Putrescine | cytoplasm | - | SAP1_RS08935 or SAP1_RS09460 | -
primary-amine oxidase | H2O + 1,5-Diaminopentane + O2 <-> Ammonium + Hydrogen peroxide + 5-Aminopentanal | cytoplasm | - | SAP1_RS11320 | -